Oxidative Phosphorylation in Parvimonas micra ATCC 33270
Subsystem of Parvimonas micra ATCC 33270 (cgj-tang/MAMBO_MCMC_run), a genome-scale metabolic model of Parvimonas micra ATCC 33270. It holds 3 reactions and 1 gene.
The model file names no subsystems; reactions are grouped by the subsystem or pathway that their identifiers have in BiGG, VMH, KEGG or MetaCyc, so a group may be only a fragment of its pathway.

reaction | equation | compartment | EC | gene rule | PMID
CA2abc: calcium transport via ABC system | ATP [cytosol] + calcium(2+) [extracellular] + Water [cytosol] → ADP [cytosol] + calcium(2+) [cytosol] + proton [cytosol] + hydrogenphosphate [cytosol] | several | 3.6.3, 3.6.3.8 | - | -
FRD7: fumarate reductase | Fumarate + Ubiquinol-8 → Ubiquinone-8 + Succinate | cytosol | 1.3.99.1 | - | -
SUCDi: succinate dehydrogenase (irreversible) | Ubiquinone-8 + Succinate → Fumarate + Ubiquinol-8 | cytosol | 1.3.5.2 | 0000000.0.peg.1184 | -